Cardiolipin Biosynthesis CL(i-13:0/i-16:0/i-13:0/a-13:0)[rac] (SMP0444040)

Organism: Homo sapiens
Category: Metabolite Pathway / Metabolic

Description:
Cardiolipin (CL) is an important component of the inner mitochondrial membrane where it constitutes about 20% of the total lipid composition. It is essential for the optimal function of numerous enzymes that are involved in mitochondrial energy metabolism (Wikipedia). Cardiolipin biosynthesis occurs mainly in the mitochondria, but there also exists an alternative synthesis route for CDP-diacylglycerol that takes place in the endoplasmic reticulum. This second route may supplement this pathway. All membrane-localized enzymes are coloured dark green in the image. First, dihydroxyacetone phosphate (or glycerone phosphate) from glycolysis is used by the cytosolic enzyme glycerol-3-phosphate dehydrogenase [NAD(+)] to synthesize sn-glycerol 3-phosphate. Second, the mitochondrial outer membrane enzyme glycerol-3-phosphate acyltransferase esterifies an acyl-group to the sn-1 position of sn-glycerol 3-phosphate to form 1-acyl-sn-glycerol 3-phosphate (lysophosphatidic acid or LPA). Third, the enzyme 1-acyl-sn-glycerol-3-phosphate acyltransferase converts LPA into phosphatidic acid (PA or 1,2-diacyl-sn-glycerol 3-phosphate) by esterifying an acyl-group to the sn-2 position of the glycerol backbone. PA is then transferred to the inner mitochondrial membrane to continue cardiolipin synthesis. Fourth, magnesium-dependent phosphatidate cytidylyltransferase catalyzes the conversion of PA into CDP-diacylglycerol. Fifth, CDP-diacylglycerol--glycerol-3-phosphate 3-phosphatidyltransferase synthesizes phosphatidylglycerophosphate (PGP). Sixth, phosphatidylglycerophosphatase and protein-tyrosine phosphatase dephosphorylates PGP to form phosphatidylglycerol (PG). Last, cardiolipin synthase catalyzes the synthesis of cardiolipin by transferring a phosphatidyl group from a second CDP-diacylglycerol to PG. It requires a divalent metal cation cofactor.

References:
PMID 16678169, PMID 21173190, PMID 22409430, PMID 18238778, PMID 16460752, PMID 24549054, PMID 7772607, PMID 14702039, PMID 17974005